One subsystem of Phenylobacterium-zucineum (paromita98/RECONSTRUCTION-OF-GENOME-SCALE-METABOLIC-MODEL), a genome-scale metabolic model of Phenylobacterium zucineum: 39 reactions and 8 genes.

1. Butanoate:CoA ligase (AMP-forming), EC 6.2.1.2, 6.2.1.3
   ATP + CoA + Butyrate → H+ + AMP + PPi + Butyryl-CoA  (cytosol)
   Genes: NC_011144_1_2306862_2308418 or NC_011144_1_2389180_2390715

2. Palmitate:CoA ligase (AMP-forming), EC 6.2.1.2, 6.2.1.3
   ATP + CoA + Palmitate → H+ + AMP + PPi + Palmitoyl-CoA  (cytosol)
   Genes: NC_011144_1_2306862_2308418 or NC_011144_1_2389180_2390715

3. FACOAL140(ISO), EC 6.2.1.2, 6.2.1.3
   ATP + CoA + fa1 → AMP + PPi + fa1coa  (cytosol)
   Genes: NC_011144_1_2306862_2308418 or NC_011144_1_2389180_2390715

4. FACOAL150(anteiso), EC 6.2.1.2, 6.2.1.3
   ATP + CoA + fa4 → AMP + PPi + fa4coa  (cytosol)
   Genes: NC_011144_1_2306862_2308418 or NC_011144_1_2389180_2390715

5. FACOAL150(ISO), EC 6.2.1.2, 6.2.1.3
   ATP + CoA + fa3 → AMP + PPi + fa3coa  (cytosol)
   Genes: NC_011144_1_2306862_2308418 or NC_011144_1_2389180_2390715

6. FACOAL160(ISO), EC 6.2.1.2, 6.2.1.3
   ATP + CoA + fa6 → AMP + PPi + fa6coa  (cytosol)
   Genes: NC_011144_1_2306862_2308418 or NC_011144_1_2389180_2390715

7. FACOAL170(anteiso), EC 6.2.1.2, 6.2.1.3
   ATP + CoA + fa12 → AMP + PPi + fa12coa  (cytosol)
   Genes: NC_011144_1_2306862_2308418 or NC_011144_1_2389180_2390715

8. FACOAL170(ISO), EC 6.2.1.2, 6.2.1.3
   ATP + CoA + fa11 → AMP + PPi + fa11coa  (cytosol)
   Genes: NC_011144_1_2306862_2308418 or NC_011144_1_2389180_2390715

9. Dodecanoyl-[acyl-carrier-protein] hydrolase, EC 3.1.2.21
   H2O + Dodecanoyl-ACP → H+ + ACP + ddca  (cytosol)
   Genes: NC_011143_1_166712_164898 or NC_011143_1_252048_249799 or NC_011144_1_1187991_1190270 or NC_011144_1_1671733_1669280 or NC_011144_1_1673656_1675590 or NC_011144_1_3221636_3219561

10. acyl-coenzyme A ligase, EC 6.2.1.2, 6.2.1.3
   ATP + CoA + ddca → H+ + AMP + PPi + Lauroyl-CoA  (cytosol)
   Genes: NC_011144_1_2306862_2308418 or NC_011144_1_2389180_2390715

11. fatty-acyl-ACP hydrolase, EC 3.1.2.14
   H2O + Decanoyl-ACP → H+ + ACP + Decanoate  (cytosol)

12. fatty-acid--CoA ligase (decanoate), peroxisomal, EC 6.2.1.2, 6.2.1.3
   ATP + CoA + Decanoate → H+ + AMP + PPi + Decanoyl-CoA  (cytosol)
   Genes: NC_011144_1_2306862_2308418 or NC_011144_1_2389180_2390715

13. fatty-acyl-ACP hydrolase, EC 3.1.2.14
   H2O + Myristoyl-ACP → H+ + ACP + Myristic acid  (cytosol)

14. acyl-coenzyme A ligase, EC 6.2.1.2, 6.2.1.3
   ATP + CoA + Myristic acid → H+ + AMP + PPi + Myristoyl-CoA  (cytosol)
   Genes: NC_011144_1_2306862_2308418 or NC_011144_1_2389180_2390715

15. fatty-acyl-ACP hydrolase, EC 3.1.2.14
   H2O + Octanoyl-ACP → H+ + ACP + octanoate  (cytosol)

16. octanoyl-CoA ligase, EC 6.2.1.2, 6.2.1.3
   ATP + CoA + octanoate → H+ + AMP + PPi + Octanoyl-CoA  (cytosol)
   Genes: NC_011144_1_2306862_2308418 or NC_011144_1_2389180_2390715

17. fatty-acid-CoA ligase (decanoate transport via vectoral Co-A coupling), EC 6.2.1.2, 6.2.1.3
   ATP [cytosol] + CoA [cytosol] + H+ [extracellular space] + Decanoate [extracellular space] → 2 H+ [cytosol] + AMP [cytosol] + PPi [cytosol] + Decanoyl-CoA [cytosol]
   Genes: NC_011144_1_2306862_2308418 or NC_011144_1_2389180_2390715

18. fatty-acid-CoA ligase (dodecanoate transport via vectoral Co-A coupling), EC 6.2.1.2, 6.2.1.3
   ATP [cytosol] + CoA [cytosol] + H+ [extracellular space] + ddca [extracellular space] → 2 H+ [cytosol] + AMP [cytosol] + PPi [cytosol] + Lauroyl-CoA [cytosol]
   Genes: NC_011144_1_2306862_2308418 or NC_011144_1_2389180_2390715

19. fatty-acid-CoA ligase (tetradecanoate transport via vectoral Co-A coupling), EC 6.2.1.2, 6.2.1.3
   ATP [cytosol] + CoA [cytosol] + H+ [extracellular space] + Myristic acid [extracellular space] → 2 H+ [cytosol] + AMP [cytosol] + PPi [cytosol] + Myristoyl-CoA [cytosol]
   Genes: NC_011144_1_2306862_2308418 or NC_011144_1_2389180_2390715

20. fatty-acid-CoA ligase (tetradecenoate transport via vectoral Co-A coupling), EC 6.2.1.2, 6.2.1.3
   ATP [cytosol] + CoA [cytosol] + H+ [extracellular space] + tetradecenoate [extracellular space] → H+ [cytosol] + AMP [cytosol] + PPi [cytosol] + Tetradecenoyl-CoA [cytosol]
   Genes: NC_011144_1_2306862_2308418 or NC_011144_1_2389180_2390715

21. fatty-acid-CoA ligase (hexadecanoate transport via vectoral Co-A coupling), EC 6.2.1.2, 6.2.1.3
   ATP [cytosol] + CoA [cytosol] + H+ [extracellular space] + Palmitate [extracellular space] → 2 H+ [cytosol] + AMP [cytosol] + PPi [cytosol] + Palmitoyl-CoA [cytosol]
   Genes: NC_011144_1_2306862_2308418 or NC_011144_1_2389180_2390715

22. fatty-acid-CoA ligase (hexadecenoate transport via vectoral Co-A coupling), EC 6.2.1.2, 6.2.1.3
   ATP [cytosol] + CoA [cytosol] + H+ [extracellular space] + hexadecenoate [extracellular space] → H+ [cytosol] + AMP [cytosol] + PPi [cytosol] + Hexadecenoyl-CoA [cytosol]
   Genes: NC_011144_1_2306862_2308418 or NC_011144_1_2389180_2390715

23. fatty-acid-CoA ligase (octadecanoate transport via vectoral Co-A coupling), EC 6.2.1.2, 6.2.1.3
   ATP [cytosol] + CoA [cytosol] + H+ [extracellular space] + ocdca [extracellular space] → 2 H+ [cytosol] + AMP [cytosol] + PPi [cytosol] + strcoa [cytosol]
   Genes: NC_011144_1_2306862_2308418 or NC_011144_1_2389180_2390715

24. fatty-acid-CoA ligase (octadecenoate transport via vectoral Co-A coupling), EC 6.2.1.2, 6.2.1.3
   ATP [cytosol] + CoA [cytosol] + H+ [extracellular space] + octadecenoate [extracellular space] → H+ [cytosol] + AMP [cytosol] + PPi [cytosol] + Octadecenoyl-CoA [cytosol]
   Genes: NC_011144_1_2306862_2308418 or NC_011144_1_2389180_2390715

25. fatty-acid-CoA ligase (hexanoate transport via vectoral Co-A coupling), EC 6.2.1.2, 6.2.1.3
   ATP [cytosol] + CoA [cytosol] + H+ [extracellular space] + Hexanoate [extracellular space] → 2 H+ [cytosol] + AMP [cytosol] + PPi [cytosol] + Hexanoyl-CoA [cytosol]
   Genes: NC_011144_1_2306862_2308418 or NC_011144_1_2389180_2390715

26. fatty-acid-CoA ligase (octanoate transport via vectoral Co-A coupling), EC 6.2.1.2, 6.2.1.3
   ATP [cytosol] + CoA [cytosol] + H+ [extracellular space] + octanoate [extracellular space] → 2 H+ [cytosol] + AMP [cytosol] + PPi [cytosol] + Octanoyl-CoA [cytosol]
   Genes: NC_011144_1_2306862_2308418 or NC_011144_1_2389180_2390715

27. fatty-acid--CoA ligase (octadecynoate), EC 6.2.1.2, 6.2.1.3
   ATP + CoA + octadecynoate → AMP + PPi + Octadecynoyl-CoA  (cytosol)
   Genes: NC_011144_1_2306862_2308418 or NC_011144_1_2389180_2390715

28. fatty-acyl-ACP hydrolase, EC 3.1.2.14
   H2O + Octadecanoyl-ACP → H+ + ACP + ocdca  (cytosol)

29. acyl-coenzyme A ligase, EC 6.2.1.2, 6.2.1.3
   ATP + CoA + ocdca → H+ + AMP + PPi + strcoa  (cytosol)
   Genes: NC_011144_1_2306862_2308418 or NC_011144_1_2389180_2390715

30. fatty-acid--CoA ligase (Iso-C16:1), EC 6.2.1.2, 6.2.1.3
   ATP + CoA + Fatty acid (Iso-C16:1) ⇌ H+ + AMP + PPi + Iso-C16:1 CoA  (cytosol)
   Genes: NC_011144_1_2306862_2308418 or NC_011144_1_2389180_2390715

31. fatty-acid--CoA ligase (anteiso-C17:1), EC 6.2.1.2, 6.2.1.3
   ATP + CoA + Fatty acid (Anteiso-C17:1) ⇌ H+ + AMP + PPi + Anteiso-C17:1 CoA  (cytosol)
   Genes: NC_011144_1_2306862_2308418 or NC_011144_1_2389180_2390715

32. fatty-acid--CoA ligase (Iso-C17:1), EC 6.2.1.2, 6.2.1.3
   ATP + CoA + Fatty acid (Iso-C17:1) ⇌ H+ + AMP + PPi + Iso-C17:1 CoA  (cytosol)
   Genes: NC_011144_1_2306862_2308418 or NC_011144_1_2389180_2390715

33. fatty-acid--CoA ligase (Iso-C14:0), EC 6.2.1.2, 6.2.1.3
   ATP + CoA + fa1 → AMP + PPi + Iso-C14:0 CoA  (cytosol)
   Genes: NC_011144_1_2306862_2308418 or NC_011144_1_2389180_2390715

34. fatty-acid--CoA ligase (anteiso-C15:0), EC 6.2.1.2, 6.2.1.3
   ATP + CoA + fa4 → AMP + PPi + Anteiso-C15:0 CoA  (cytosol)
   Genes: NC_011144_1_2306862_2308418 or NC_011144_1_2389180_2390715

35. fatty-acid--CoA ligase (Iso-C15:0), EC 6.2.1.2, 6.2.1.3
   ATP + CoA + fa3 → AMP + PPi + Iso-C15:0 CoA  (cytosol)
   Genes: NC_011144_1_2306862_2308418 or NC_011144_1_2389180_2390715

36. fatty-acid--CoA ligase (Iso-C16:0), EC 6.2.1.2, 6.2.1.3
   ATP + CoA + fa6 → AMP + PPi + Iso-C16:0 CoA  (cytosol)
   Genes: NC_011144_1_2306862_2308418 or NC_011144_1_2389180_2390715

37. fatty-acid--CoA ligase (Iso-C17:0), EC 6.2.1.2, 6.2.1.3
   ATP + CoA + fa11 → AMP + PPi + Iso-C17:0 CoA  (cytosol)
   Genes: NC_011144_1_2306862_2308418 or NC_011144_1_2389180_2390715

38. acyl coa transferase (c18:1(c9)), EC 6.2.1.2, 6.2.1.3
   ATP + CoA + Oleate → H+ + AMP + PPi + cis-octadec-9-enoyl-coa  (cytosol)
   Genes: NC_011144_1_2306862_2308418 or NC_011144_1_2389180_2390715

39. RXN-9548, EC 3.1.2.14
   H2O + Stearoyl-[acyl-carrier protein] → H+ + ACP + ocdca  (cytosol)

Genes: NC_011144_1_2306862_2308418, NC_011144_1_2389180_2390715, NC_011143_1_166712_164898, NC_011143_1_252048_249799, NC_011144_1_1187991_1190270, NC_011144_1_1671733_1669280, NC_011144_1_1673656_1675590, NC_011144_1_3221636_3219561

Subsystem: oleate biosynthesis I (plants)